. (ModelSEED/MicrobiomeNotebooks): Glycolysis / Gluconeogenesis
Organism: Parabacteroides merdae ATCC 43184
17 reactions and 23 genes.
The model file names no subsystems; reactions are grouped by the subsystem or pathway that their identifiers have in BiGG, VMH, KEGG or MetaCyc, so a group may be only a fragment of its pathway.

reaction | equation | compartment | EC | gene rule | PMID
ATP:oxaloacetate carboxy-lyase (transphosphorylating;phosphoenolpyruvate-forming) | ATP + Oxaloacetate -> ADP + CO2 + Phosphoenolpyruvate | cytosol | 4.1.1.49 | JJMMAK_15725 | -
ATP:pyruvate 2-O-phosphotransferase | ADP + Phosphoenolpyruvate + H+ -> ATP + Pyruvate | cytosol | 2.7.1.40 | JJMMAK_12950 | -
pyruvate:thiamin diphosphate acetaldehydetransferase (decarboxylating) | Pyruvate + TPP + H+ -> CO2 + 2-Hydroxyethyl-ThPP | cytosol | 1.2.4.1, 2.2.1.6, 4.1.1.1 | JJMMAK_11595 or JJMMAK_11600 | -
pyruvate:ferredoxin 2-oxidoreductase (CoA-acetylating) | CoA + Pyruvate + 2 Oxidizedferredoxin -> CO2 + Acetyl-CoA + H+ + 2 Reducedferredoxin | cytosol | 1.2.7.-, 1.2.7.1 | JJMMAK_08140 or JJMMAK_15700 or JJMMAK_08135 or JJMMAK_15705 or JJMMAK_08125 or JJMMAK_15700 | -
Acetate:CoA ligase (ADP-forming) | ADP + Phosphate + Acetyl-CoA -> ATP + CoA + Acetate | cytosol | 6.2.1.13 | JJMMAK_05035 | -
Acetate:CoA ligase (AMP-forming) | ATP + CoA + Acetate -> PPi + AMP + Acetyl-CoA + H+ | cytosol | 6.2.1.1 | JJMMAK_00100 | -
2-phospho-D-glycerate hydro-lyase (phosphoenolpyruvate-forming) | 2-Phospho-D-glycerate <-> H2O + Phosphoenolpyruvate | cytosol | 4.2.1.11 | JJMMAK_11720 | -
D-Glyceraldehyde-3-phosphate:NAD+ oxidoreductase(phosphorylating) | NAD + Phosphate + Glyceraldehyde3-phosphate <-> NADH + H+ + 1,3-Bisphospho-D-glycerate | cytosol | 1.2.1.12, 1.2.1.59 | JJMMAK_01395 | -
ATP:3-phospho-D-glycerate 1-phosphotransferase | ATP + 3-Phosphoglycerate <-> ADP + 1,3-Bisphospho-D-glycerate | cytosol | 2.7.2.3 | JJMMAK_03450 | -
Acetaldehyde:NAD+ oxidoreductase | H2O + NAD + Acetaldehyde -> NADH + Acetate + 2 H+ | cytosol | 1.2.1.3, 1.2.1.5 | JJMMAK_05115 | -
D-glyceraldehyde-3-phosphate aldose-ketose-isomerase | Glyceraldehyde3-phosphate <-> Glycerone-phosphate | cytosol | 5.3.1.1 | JJMMAK_16550 | -
2-Phospho-D-glycerate 2,3-phosphomutase | 2-Phospho-D-glycerate <-> 3-Phosphoglycerate | cytosol | 5.4.2.1, 5.4.2.11, 5.4.2.12 | JJMMAK_05185 or JJMMAK_05185 or JJMMAK_12835 | -
alpha-D-Glucose 1-phosphate 1,6-phosphomutase | D-glucose-6-phosphate -> Glucose-1-phosphate | cytosol | 5.4.2.2, 5.4.2.5 | JJMMAK_09650 | -
Acetaldehyde:NADP+ oxidoreductase | H2O + NADP + Acetaldehyde -> NADPH + Acetate + 2 H+ | cytosol | 1.2.1.3, 1.2.1.4, 1.2.1.5 | JJMMAK_05890 | -
D-glucose 1-epimerase | D-Glucose <-> beta-D-Glucose | cytosol | 5.1.3.3 | JJMMAK_03230 or JJMMAK_18260 | -
ATP:alpha-D-glucose 6-phosphotransferase | ATP + ALPHA-D-GLUCOSE <-> ADP + H+ + 6-O-phosphonato-alpha-D-glucopyranose | cytosol | 2.7.1.1, 2.7.1.2 | JJMMAK_18325 | -
phosphoglucose mutase | 6-O-phosphonato-alpha-D-glucopyranose -> Glucose-1-phosphate | cytosol | 5.4.2.2 | JJMMAK_09650 | -